One subsystem of Path2Models BMID000000140385, a genome-scale metabolic model of Anaeromyxobacter dehalogenans (strain 2CP-1 / ATCC BAA-258): 2 reactions and 2 genes.
The model assigns no subsystems; reactions are grouped by the KEGG pathway of their KEGG reaction, so a group may be only a fragment of its pathway. Arrows are two-way because the pipeline did not curate directions.

1. ATP:D-glucose 6-phosphotransferase, EC 2.7.1.1, 2.7.1.2
   H(+) + beta-D-glucose 6-phosphate(2-) + ADP ⇌ ATP + D-glucopyranose  (intracellular)
   Genes: A2cp1_0179

2. FMNH2:NAD+ oxidoreductase, EC 1.5.1.-, 1.5.1.29, 1.5.1.39, 1.5.1.41, 1.5.1.42
   2 H(+) + NADH(2-) + flavin mononucleotide ⇌ FMNH2 + NAD(+)  (intracellular)
   Genes: MetaCyc_GH35_3913_MONOMER

Genes: A2cp1_0179, MetaCyc_GH35_3913_MONOMER

Subsystem: Butirosin and neomycin biosynthesis